A KEGG organism pathway
Organism: Aethina tumida (small hive beetle) (Eukaryotes > Animals > Insects > Coleoptera) (part 4 of 9)
The steps and any description are KEGG's general ones. This genome's genes are matched to them by orthology.

## Reaction sequence 54 (genes listed for only part of it)
1. C22970 <=> C22971. C22970 + H2O <=> C22971 + Hexadecanoic acid (R13398, EC 3.-.-.-). Catalysed by GPI inositol-deacylase: 109608689.
2. C22971 <=> C22963. C22971 + H2O <=> C22963 + Ethanolamine phosphate (R13399, EC 3.1.-.-). Catalysed by ethanolamine phosphate phosphodiesterase: PGAP5 (109594287).
3. C22963 <=> C22964. C22963 + H2O <=> C22964 + Unsaturated fatty acid (R13394, EC 3.1.1.-). Catalysed by post-GPI attachment to proteins factor 3: PGAP3 (109604345).
4. C22964 <=> C22965. Reaction R13396. No gene is listed for this step.

## Reaction sequence 55
1. 2,22,25-Trideoxyecdysone <=> 2,22-Dideoxyecdysone (R08133, EC 1.14.-.-). Catalysed by ecdysteroid 25-hydroxylase: phtm (109593892).
2. 2,22-Dideoxyecdysone <=> 2-Deoxyecdysone. 2,22-Dideoxyecdysone + Oxygen + 2 Reduced adrenal ferredoxin + 2 H+ <=> 2-Deoxyecdysone + 2 Oxidized adrenal ferredoxin + H2O (R08134, EC 1.14.15.44). Catalysed by 3-dehydro-2,22-dideoxyecdysone 22-hydroxylase: 109601619.
3. 2-Deoxyecdysone <=> Ecdysone (R08135, EC 1.14.-.-). Catalysed by ecdysteroid 2-hydroxylase: sad (109599548).
4. Ecdysone <=> 20-Hydroxyecdysone. Ecdysone + Reduced acceptor + Oxygen <=> 20-Hydroxyecdysone + Acceptor + H2O (R02374, EC 1.14.99.22). Catalysed by ecdysone 20-monooxygenase: shd (109593984).

## Reaction sequence 56
1. D-Mannose <=> D-Mannose 6-phosphate. ATP + D-Mannose <=> ADP + D-Mannose 6-phosphate (R01326, EC 2.7.1.1). Catalysed by hexokinase: 109595360, 109595364, 109595372, 109595413.
2. D-Mannose 6-phosphate <=> D-Mannose 1-phosphate (R01818, EC 5.4.2.8). Catalysed by phosphomannomutase: 109594658.
3. D-Mannose 1-phosphate <=> GDP-mannose. GTP + D-Mannose 1-phosphate <=> Diphosphate + GDP-mannose (R00885, EC 2.7.7.13). Catalysed by mannose-1-phosphate guanylyltransferase: Gmppa (109597401), Gmppb (109599719).

## Reaction sequence 57
1. L-Arginine <=> L-Ornithine. L-Arginine + H2O <=> L-Ornithine + Urea (R00551, EC 3.5.3.1). Catalysed by arginase: arg (109594138).
2. L-Ornithine <=> Putrescine. L-Ornithine <=> Putrescine + CO2 (R00670, EC 4.1.1.17). Catalysed by ornithine decarboxylase: 109609176.

## Reaction sequence 58
1. L-Glutamate <=> gamma-L-Glutamyl-L-cysteine. ATP + L-Glutamate + L-Cysteine <=> ADP + Orthophosphate + gamma-L-Glutamyl-L-cysteine (R00894, EC 6.3.2.2). Catalysed by glutamate---cysteine ligase catalytic subunit: 109600118; glutamate---cysteine ligase regulatory subunit: Gclm (109608483).
2. gamma-L-Glutamyl-L-cysteine <=> Glutathione. ATP + gamma-L-Glutamyl-L-cysteine + Glycine <=> ADP + Orthophosphate + Glutathione (R00497, EC 6.3.2.3). Catalysed by glutathione synthase: 109599217.

## Reaction sequence 59
1. Sphingosine <=> Sphingosine 1-phosphate. Sphingosine + ATP <=> Sphingosine 1-phosphate + ADP (R01926, EC 2.7.1.91). Catalysed by sphingosine kinase: 109606128.
2. Sphingosine 1-phosphate <=> Ethanolamine phosphate. Sphingosine 1-phosphate <=> Ethanolamine phosphate + Hexadecenal (R06516, EC 4.1.2.27). Catalysed by sphinganine-1-phosphate aldolase: 109594742.

## Reaction sequence 60
1. Starch <=> D-Glucose 1-phosphate. Starch + Orthophosphate <=> Amylose + D-Glucose 1-phosphate (R02111, EC 2.4.1.1). Catalysed by glycogen phosphorylase: 109609435; glycogen debranching enzyme: 109599085.
2. D-Glucose 1-phosphate <=> D-Glucose 6-phosphate (R08639, EC 5.4.2.2). Catalysed by phosphoglucomutase: Pgm1.

## Reaction sequence 61
1. GDP-mannose <=> GDP-4-dehydro-6-deoxy-D-mannose. GDP-mannose <=> GDP-4-dehydro-6-deoxy-D-mannose + H2O (R00888, EC 4.2.1.47). Catalysed by GDPmannose 4,6-dehydratase: Gmd (109597987), 109602845.
2. GDP-4-dehydro-6-deoxy-D-mannose <=> GDP-L-fucose. GDP-L-fucose + NADP+ <=> GDP-4-dehydro-6-deoxy-D-mannose + NADPH + H+ (R05692, EC 1.1.1.271). Catalysed by GDP-L-fucose synthase: Gmer (109606294).

## Reaction sequence 62 (genes listed for only part of it)
1. Dolichyl phosphate <=> N-Acetyl-D-glucosaminyldiphosphodolichol. UDP-N-acetyl-alpha-D-glucosamine + Dolichyl phosphate <=> UMP + N-Acetyl-D-glucosaminyldiphosphodolichol (R05969, EC 2.7.8.15). Catalysed by UDP-N-acetylglucosamine--dolichyl-phosphate N-acetylglucosaminephosphotransferase: Alg7 (109597742).
2. N-Acetyl-D-glucosaminyldiphosphodolichol <=> N,N'-Chitobiosyldiphosphodolichol. UDP-N-acetyl-D-glucosamine + N-Acetyl-D-glucosaminyldiphosphodolichol <=> UDP + N,N'-Chitobiosyldiphosphodolichol (R05970, EC 2.4.1.141). Catalysed by beta-1,4-N-acetylglucosaminyltransferase: Alg13 (109593961); beta-1,4-N-acetylglucosaminyltransferase: Alg14 (109596272).
3. N,N'-Chitobiosyldiphosphodolichol <=> (GlcNAc)2 (Man)1 (PP-Dol)1. GDP-D-mannose + N,N'-Chitobiosyldiphosphodolichol <=> GDP + G00003 (R05972, EC 2.4.1.142). Catalysed by beta-1,4-mannosyltransferase: Alg1 (109606374).
4. (GlcNAc)2 (Man)1 (PP-Dol)1 <=> (GlcNAc)2 (Man)2 (PP-Dol)1. GDP-D-mannose + G00003 <=> GDP + G00004 (R05973, EC 2.4.1.132). Catalysed by alpha-1,3/alpha-1,6-mannosyltransferase: 109601758, 109607356.
5. (GlcNAc)2 (Man)2 (PP-Dol)1 <=> (GlcNAc)2 (Man)3 (PP-Dol)1. GDP-D-mannose + G00004 <=> GDP + G00005 (R06238, EC 2.4.1.257). Catalysed by alpha-1,3/alpha-1,6-mannosyltransferase: 109601758, 109607356.
6. (GlcNAc)2 (Man)3 (PP-Dol)1 <=> (GlcNAc)2 (Man)4 (PP-Dol)1. G00005 + GDP-D-mannose <=> G10526 + GDP (R06127, EC 2.4.1.131). Catalysed by alpha-1,2-mannosyltransferase: 109606232.
7. (GlcNAc)2 (Man)4 (PP-Dol)1 <=> (GlcNAc)2 (Man)5 (PP-Dol)1. G10526 + GDP-D-mannose <=> G00006 + GDP (R06128, EC 2.4.1.131). Catalysed by alpha-1,2-mannosyltransferase: 109606232.
8. (GlcNAc)2 (Man)5 (PP-Dol)1 <=> (GlcNAc)2 (Man)6 (PP-Dol)1. Dolichyl phosphate D-mannose + G00006 <=> Dolichyl phosphate + G10595 (R06258, EC 2.4.1.258). Catalysed by alpha-1,3-mannosyltransferase: Alg3 (109600158).
9. (GlcNAc)2 (Man)6 (PP-Dol)1 <=> (GlcNAc)2 (Man)7 (PP-Dol)1. Dolichyl phosphate D-mannose + G10595 <=> Dolichyl phosphate + G10596 (R06259, EC 2.4.1.259). Catalysed by alpha-1,2-mannosyltransferase: 109604351.
10. (GlcNAc)2 (Man)7 (PP-Dol)1 <=> (GlcNAc)2 (Man)8 (PP-Dol)1. Dolichyl phosphate D-mannose + G10596 <=> Dolichyl phosphate + G10597 (R06260, EC 2.4.1.260). Catalysed by alpha-1,6-mannosyltransferase: 109601432, 126264175.
11. (GlcNAc)2 (Man)8 (PP-Dol)1 <=> (GlcNAc)2 (Man)9 (PP-Dol)1. Dolichyl phosphate D-mannose + G10597 <=> Dolichyl phosphate + G00007 (R06261, EC 2.4.1.261). Catalysed by alpha-1,2-mannosyltransferase: 109604351.
12. From the substrate of step 1: Dolichyl phosphate <=> Dolichyl beta-D-glucosyl phosphate. Reaction R01005. No gene is listed for this step.
13. Dolichyl beta-D-glucosyl phosphate + (GlcNAc)2 (Man)9 (PP-Dol)1 <=> (Glc)1 (GlcNAc)2 (Man)9 (PP-Dol)1. Dolichyl D-glucosyl phosphate + G00007 <=> Dolichyl phosphate + G10598 (R06262, EC 2.4.1.267). Catalysed by alpha-1,3-glucosyltransferase: gny (109602995).
14. (Glc)1 (GlcNAc)2 (Man)9 (PP-Dol)1 <=> (Glc)2 (GlcNAc)2 (Man)9 (PP-Dol)1. Reaction R06263. No gene is listed for this step.
15. (Glc)2 (GlcNAc)2 (Man)9 (PP-Dol)1 <=> (Glc)3 (GlcNAc)2 (Man)9 (PP-Dol)1. Dolichyl D-glucosyl phosphate + G10599 <=> Dolichyl phosphate + G00008 (R06264, EC 2.4.1.256). Catalysed by alpha-1,2-glucosyltransferase: 109598081.

## Reaction sequence 63 (genes listed for only part of it)
1. L-Lysine <=> N6-(L-1,3-Dicarboxypropyl)-L-lysine. N6-(L-1,3-Dicarboxypropyl)-L-lysine + NADP+ + H2O <=> L-Lysine + 2-Oxoglutarate + NADPH + H+ (R00716, EC 1.5.1.8). Catalysed by alpha-aminoadipic semialdehyde synthase: LKRSDH (109604531).
2. N6-(L-1,3-Dicarboxypropyl)-L-lysine <=> L-2-Aminoadipate 6-semialdehyde. N6-(L-1,3-Dicarboxypropyl)-L-lysine + NAD+ + H2O <=> L-Glutamate + L-2-Aminoadipate 6-semialdehyde + NADH + H+ (R02313, EC 1.5.1.9). Catalysed by alpha-aminoadipic semialdehyde synthase: LKRSDH.
3. L-2-Aminoadipate 6-semialdehyde <=> L-2-Aminoadipate. L-2-Aminoadipate 6-semialdehyde + NAD+ + H2O <=> L-2-Aminoadipate + NADH + H+ (R03102, EC 1.2.1.31). Catalysed by aldehyde dehydrogenase family 7 member A1: Aldh7A1 (109609044). Alternatively: L-2-Aminoadipate 6-semialdehyde + NADP+ + H2O <=> L-2-Aminoadipate + NADPH + H+ (R03103, EC 1.2.1.31). Catalysed by aldehyde dehydrogenase family 7 member A1: Aldh7A1.
4. L-2-Aminoadipate <=> 2-Oxoadipate. L-2-Aminoadipate + 2-Oxoglutarate <=> 2-Oxoadipate + L-Glutamate (R01939, EC 2.6.1.39). Catalysed by kynurenine/2-aminoadipate aminotransferase: 109595699.
5. 2-Oxoadipate + Enzyme N6-(lipoyl)lysine => [Dihydrolipoyllysine-residue succinyltransferase] S-glutaryldihydrolipoyllysine. Reaction R01940 or R13166 then R13167. No gene is listed for this step.
6. [Dihydrolipoyllysine-residue succinyltransferase] S-glutaryldihydrolipoyllysine => Glutaryl-CoA. Glutaryl-CoA + Enzyme N6-(dihydrolipoyl)lysine <=> CoA + [Dihydrolipoyllysine-residue succinyltransferase] S-glutaryldihydrolipoyllysine (R02571, EC 2.3.1.61). Catalysed by 2-oxoglutarate dehydrogenase E2 component (dihydrolipoamide succinyltransferase): 109594631, 109602374.
* Alternative to steps 5-6: 2-Oxoadipate <=> Glutaryl-CoA. 2-Oxoadipate + CoA + NAD+ <=> Glutaryl-CoA + CO2 + NADH + H+ (R01933, EC 1.2.1.-). Catalysed by dihydrolipoyl dehydrogenase: 109598649; 2-oxoglutarate dehydrogenase E2 component (dihydrolipoamide succinyltransferase): 109594631, 109602374.
7. New starting compound: Enzyme N6-(dihydrolipoyl)lysine <=> Enzyme N6-(lipoyl)lysine. Reaction R07618 (109598649), as in step 6 of reaction sequence 4.
8. From the product of step 6: Glutaryl-CoA <=> Crotonoyl-CoA. Glutaryl-CoA + Electron-transferring flavoprotein <=> Crotonoyl-CoA + Reduced electron-transferring flavoprotein + CO2 (R02488, EC 1.3.8.6). Catalysed by glutaryl-CoA dehydrogenase: 109608790.
9. Crotonoyl-CoA <=> (S)-3-Hydroxybutanoyl-CoA. Reaction R03026 (Mtpalpha), as in step 26 of reaction sequence 2.
10. (S)-3-Hydroxybutanoyl-CoA <=> Acetoacetyl-CoA. Reaction R01975 (109600322, 109608602), as in step 27 of reaction sequence 2.

## Reaction sequence 64 (genes listed for only part of it)
1. D-Ribulose 1,5-bisphosphate <=> 2-Phosphoglycolate + 3-Phospho-D-glycerate. Reaction R03140. No gene is listed for this step.
2. 2-Phosphoglycolate <=> Glycolate. 2-Phosphoglycolate + H2O <=> Glycolate + Orthophosphate (R01334, EC 3.1.3.18). Catalysed by phosphoglycolate phosphatase: 109594853, 109596832, 109597738, 126265867.
3. Glycolate + Oxygen <=> Glyoxylate + Hydrogen peroxide (R00475, EC 1.1.3.15). Catalysed by (S)-2-hydroxy-acid oxidase: 109601146.
4. Hydrogen peroxide => Oxygen. 2 Hydrogen peroxide <=> Oxygen + 2 H2O (R00009, EC 1.11.1.6). Catalysed by catalase: Cat (109594103), 109605005, 109606578, 109606579.
5. From the product of step 3: Glyoxylate + L-Glutamate <=> 2-Oxoglutarate + Glycine. Glycine + 2-Oxoglutarate <=> Glyoxylate + L-Glutamate (R00372, EC 2.6.1.44). Catalysed by alanine-glyoxylate transaminase / (R)-3-amino-2-methylpropionate-pyruvate transaminase: 109599134; alanine-glyoxylate transaminase / serine-glyoxylate transaminase / serine-pyruvate transaminase: 109601284, 109601285.
* Alternative to step 5: Glyoxylate <=> Glycine. L-Alanine + Glyoxylate <=> Pyruvate + Glycine (R00369, EC 2.6.1.44). Catalysed by alanine-glyoxylate transaminase / (R)-3-amino-2-methylpropionate-pyruvate transaminase: 109599134; alanine-glyoxylate transaminase / serine-glyoxylate transaminase / serine-pyruvate transaminase: 109601284, 109601285.
6. Glycine <=> L-Serine. Reaction R00945 (Shmt), as in step 1 of reaction sequence 24.
7. L-Serine + Glyoxylate <=> Hydroxypyruvate + Glycine (R00588, EC 2.6.1.45). Catalysed by alanine-glyoxylate transaminase / serine-glyoxylate transaminase / serine-pyruvate transaminase: 109601284, 109601285.
8. Hydroxypyruvate <=> D-Glycerate. D-Glycerate + NAD+ <=> Hydroxypyruvate + NADH + H+ (R01388, EC 1.1.1.81). Catalysed by glyoxylate/hydroxypyruvate reductase: 109600353, 109600358, 109603522, 126264407. Alternatively: D-Glycerate + NADP+ <=> Hydroxypyruvate + NADPH + H+ (R01392, EC 1.1.1.79, 1.1.1.81). Catalysed by glyoxylate/hydroxypyruvate reductase: 109600353, 109600358, 109603522, 126264407.
9. D-Glycerate <=> 3-Phospho-D-glycerate. Reaction R01514. No gene is listed for this step.
10. From the product of step 7: Glycine <=> Ammonia. Reaction R01221 (109597175, 109598649, 109597908, ppl), as in step 4 of reaction sequence 34.

## Reaction sequence 65 (genes listed for only part of it)
1. GTP <=> Formamidopyrimidine nucleoside triphosphate. Reaction R00428 (Pu), as in step 1 of reaction sequence 20.
2. Formamidopyrimidine nucleoside triphosphate <=> 2,5-Diaminopyrimidine nucleoside triphosphate. Reaction R05046 (Pu), as in step 2 of reaction sequence 20.
3. 2,5-Diaminopyrimidine nucleoside triphosphate <=> 2,5-Diamino-6-(5'-triphosphoryl-3',4'-trihydroxy-2'-oxopentyl)-amino-4-oxopyrimidine. Reaction R05048 (Pu), as in step 3 of reaction sequence 20.
4. 2,5-Diamino-6-(5'-triphosphoryl-3',4'-trihydroxy-2'-oxopentyl)-amino-4-oxopyrimidine <=> 7,8-Dihydroneopterin 3'-triphosphate. Reaction R04639 (Pu), as in step 4 of reaction sequence 20.
5. 7,8-Dihydroneopterin 3'-triphosphate <=> Dihydroneopterin phosphate. Reaction R04638. No gene is listed for this step.
6. Dihydroneopterin phosphate <=> 7,8-Dihydroneopterin. Reaction R04621. No gene is listed for this step.
* Alternative to steps 5-6: 7,8-Dihydroneopterin 3'-triphosphate <=> 7,8-Dihydroneopterin. 7,8-Dihydroneopterin 3'-triphosphate + 3 H2O <=> 7,8-Dihydroneopterin + 3 Orthophosphate (R04620, EC 3.1.3.1). Catalysed by alkaline phosphatase: 109599554, 109599708, 109603951.
7. 7,8-Dihydroneopterin <=> 6-(Hydroxymethyl)-7,8-dihydropterin. Reaction R03504. No gene is listed for this step.
8. 6-(Hydroxymethyl)-7,8-dihydropterin <=> 6-Hydroxymethyl-7,8-dihydropterin diphosphate. Reaction R03503. No gene is listed for this step.
9. From the product of step 7: 6-(Hydroxymethyl)-7,8-dihydropterin <=> Dihydropteroate. Reaction R03066. No gene is listed for this step.
10. From the product of step 8: 6-Hydroxymethyl-7,8-dihydropterin diphosphate <=> Dihydropteroate. Reaction R03067. No gene is listed for this step.
11. Dihydropteroate <=> Dihydrofolate. ATP + Dihydropteroate + L-Glutamate <=> ADP + Orthophosphate + Dihydrofolate (R02237, EC 6.3.2.17). Catalysed by folylpolyglutamate synthase: 109602921.
12. Dihydrofolate <=> Tetrahydrofolate. Tetrahydrofolate + NAD+ <=> Dihydrofolate + NADH + H+ (R00936, EC 1.5.1.3). Catalysed by dihydrofolate reductase: 109605785. Alternatively: Tetrahydrofolate + NADP+ <=> Dihydrofolate + NADPH + H+ (R00939, EC 1.5.1.3). Catalysed by dihydrofolate reductase: 109605785.

## Reaction sequence 66 (genes listed for only part of it)
1. 1-Phosphatidyl-D-myo-inositol <=> (GlcNAc)1 (Ino-P)1. UDP-N-acetyl-D-glucosamine + 1-Phosphatidyl-D-myo-inositol <=> UDP + G00143 (R05916, EC 2.4.1.198). Catalysed by phosphatidylinositol N-acetylglucosaminyltransferase subunit A: PIG-A (109596861); phosphatidylinositol N-acetylglucosaminyltransferase subunit C: PIG-C (109600435); phosphatidylinositol N-acetylglucosaminyltransferase subunit Q: PIG-Q (109608450); phosphatidylinositol N-acetylglucosaminyltransferase subunit P: PIG-P (109607436).
2. (GlcNAc)1 (Ino-P)1 <=> (GlcN)1 (Ino-P)1. G00143 + H2O <=> G00144 + Acetate (R05917, EC 3.5.1.89). Catalysed by N-acetylglucosaminylphosphatidylinositol deacetylase: PIG-L (109606677).
3. (GlcN)1 (Ino-P)1 <=> (GlcN)1 (Ino(acyl)-P)1. G00144 + Palmitoyl-CoA <=> G00145 + CoA (R05918, EC 2.3.-.-). Catalysed by glucosaminylphosphatidylinositol acyltransferase: PIG-Wa (109604492).
4. (GlcN)1 (Ino(acyl)-P)1 <=> (GlcN)1 (Ino(acyl)-P)1 (Man)1. Dolichyl phosphate D-mannose + G00145 <=> Dolichyl phosphate + G00146 (R05919, EC 2.4.1.-). Catalysed by GPI mannosyltransferase 1 subunit M: PIG-M (109609003); GPI mannosyltransferase 1 subunit X: 109598050.
5. (GlcN)1 (Ino(acyl)-P)1 (Man)1 <=> (GlcN)1 (Ino(acyl)-P)1 (Man)2. G00146 + Dolichyl phosphate D-mannose <=> G13128 + Dolichyl phosphate (R12350, EC 2.4.1.-). Catalysed by GPI mannosyltransferase 2: PIG-V (109606697).
6. (GlcN)1 (Ino(acyl)-P)1 (Man)2 <=> (GlcN)1 (Ino(acyl)-P)1 (Man)2 (EtN)1 (P)1. Reaction R12351. No gene is listed for this step.
7. (GlcN)1 (Ino(acyl)-P)1 (Man)2 (EtN)1 (P)1 <=> (GlcN)1 (Ino(acyl)-P)1 (Man)3 (EtN)1 (P)1. Dolichyl phosphate D-mannose + G00148 <=> Dolichyl phosphate + G00149 (R05922, EC 2.4.1.-). Catalysed by GPI mannosyltransferase 3: PIG-B (109594858).
8. (GlcN)1 (Ino(acyl)-P)1 (Man)3 (EtN)1 (P)1 <=> (GlcN)1 (Ino(acyl)-P)1 (Man)3 (EtN)2 (P)2. Phosphatidylethanolamine + G00149 <=> 1,2-Diacyl-sn-glycerol + G13044 (R08107, EC 2.7.-.-). Catalysed by GPI ethanolamine phosphate transferase 3 subunit O: PIG-O (109599493).
9. (GlcN)1 (Ino(acyl)-P)1 (Man)3 (EtN)2 (P)2 <=> (GlcN)1 (Ino(acyl)-P)1 (Man)3 (EtN)3 (P)3. Reaction R12702. No gene is listed for this step.

## Reaction sequence 67
1. Propanoyl-CoA <=> Propenoyl-CoA. Electron-transferring flavoprotein + Propanoyl-CoA <=> Reduced electron-transferring flavoprotein + Propenoyl-CoA (R04432, EC 1.3.8.1). Catalysed by butyryl-CoA dehydrogenase: 109597436, Arc42. Alternatively: Propanoyl-CoA + Oxygen <=> Propenoyl-CoA + Hydrogen peroxide (R12356, EC 1.3.3.6). Catalysed by acyl-CoA oxidase: ACOX1, 109602806, 109605086, 109605087.
2. Propenoyl-CoA <=> 3-Hydroxypropionyl-CoA. 3-Hydroxypropionyl-CoA <=> Propenoyl-CoA + H2O (R03045, EC 4.2.1.17). Catalysed by enoyl-CoA hydratase / long-chain 3-hydroxyacyl-CoA dehydrogenase: Mtpalpha.
3. 3-Hydroxypropionyl-CoA <=> 3-Hydroxypropanoate. 3-Hydroxypropanoate + CoA <=> 3-Hydroxypropionyl-CoA + H2O (R03158, EC 3.1.2.4). Catalysed by 3-hydroxyisobutyryl-CoA hydrolase: 109595378.
4. 3-Hydroxypropanoate <=> 3-Oxopropanoate. 3-Hydroxypropanoate + NAD+ <=> 3-Oxopropanoate + NADH + H+ (R01608, EC 1.1.1.59). Catalysed by 3-hydroxyisobutyrate/3-hydroxypropionate dehydrogenase: 109599498.
5. 3-Oxopropanoate <=> Acetyl-CoA. 3-Oxopropanoate + CoA + NAD+ <=> Acetyl-CoA + CO2 + NADH + H+ (R00705, EC 1.2.1.18, 1.2.1.27). Catalysed by malonate-semialdehyde dehydrogenase (acetylating) / methylmalonate-semialdehyde dehydrogenase: 109598397. Alternatively: 3-Oxopropanoate + CoA + NADP+ <=> Acetyl-CoA + CO2 + NADPH + H+ (R00706, EC 1.2.1.18). Catalysed by malonate-semialdehyde dehydrogenase (acetylating) / methylmalonate-semialdehyde dehydrogenase: 109598397.

## Reaction sequence 68 (genes listed for only part of it)
1. L-Glutamyl-tRNA(Glu) <=> (S)-4-Amino-5-oxopentanoate. Reaction R04109. No gene is listed for this step.
2. (S)-4-Amino-5-oxopentanoate <=> 5-Aminolevulinate. Reaction R02272. No gene is listed for this step.
3. 5-Aminolevulinate <=> Porphobilinogen. Reaction R00036 (109602924), as in step 2 of reaction sequence 15.
4. Porphobilinogen <=> Hydroxymethylbilane. Reaction R00084 (l(3)02640), as in step 3 of reaction sequence 15.
5. Hydroxymethylbilane <=> Uroporphyrinogen III. Reaction R03165 (109595482), as in step 4 of reaction sequence 15.
6. Uroporphyrinogen III <=> Coproporphyrinogen III. Reaction R03197 (109608793), as in step 5 of reaction sequence 15.
7. Coproporphyrinogen III <=> Coproporphyrin III. Coproporphyrinogen III + 3 Oxygen <=> Coproporphyrin III + 3 Hydrogen peroxide (R04178, EC 1.3.3.15). Catalysed by protoporphyrinogen/coproporphyrinogen III oxidase: 109605501.
8. Coproporphyrin III <=> Fe-coproporphyrin III. Fe-coproporphyrin III + 2 H+ <=> Coproporphyrin III + Fe2+ (R11329, EC 4.99.1.9). Catalysed by protoporphyrin/coproporphyrin ferrochelatase: 109595965.
9. Fe-coproporphyrin III <=> Heme. Reaction R11522. No gene is listed for this step.

## Reaction sequence 69 (genes listed for only part of it)
1. (GlcNAc)3 (Man)5 (Asn)1 <=> (GlcNAc)3 (Man)3 (Asn)1. G00013 + 2 H2O <=> G00014 + 2 alpha-D-Mannose (R05984, EC 3.2.1.114). Catalysed by alpha-mannosidase II: 109605290.
2. (GlcNAc)3 (Man)3 (Asn)1 <=> (GlcNAc)4 (Man)3 (Asn)1. UDP-N-acetyl-D-glucosamine + G00014 <=> UDP + G00015 (R05985, EC 2.4.1.143). Catalysed by alpha-1,6-mannosyl-glycoprotein beta-1,2-N-acetylglucosaminyltransferase: 109608308.
3. (GlcNAc)4 (Man)3 (Asn)1 <=> (GlcNAc)5 (Man)3 (Asn)1. UDP-N-acetyl-D-glucosamine + G00015 <=> UDP + G00019 (R05986, EC 2.4.1.144). Catalysed by beta-1,4-mannosyl-glycoprotein beta-1,4-N-acetylglucosaminyltransferase: 109597740.
4. From the product of step 2: (GlcNAc)4 (Man)3 (Asn)1 <=> (GlcNAc)5 (Man)3 (Asn)1. UDP-N-acetyl-D-glucosamine + G00015 <=> UDP + G00020 (R05987, EC 2.4.1.145). Catalysed by alpha-1,3-mannosylglycoprotein beta-1,4-N-acetylglucosaminyltransferase A/B: Mgat4a (109595235).
5. (GlcNAc)5 (Man)3 (Asn)1 <=> (GlcNAc)6 (Man)3 (Asn)1. Reaction R05991. No gene is listed for this step.
6. (GlcNAc)6 (Man)3 (Asn)1 <=> (GlcNAc)7 (Man)3 (Asn)1. Reaction R05992. No gene is listed for this step.
7. From the product of step 2: (GlcNAc)4 (Man)3 (Asn)1 <=> Core fucose. GDP-L-fucose + G00015 <=> GDP + Core fucose (R05988, EC 2.4.1.68). Catalysed by glycoprotein 6-alpha-L-fucosyltransferase: FucT6 (109601071).
8. Core fucose <=> (Gal)2 (GlcNAc)4 (LFuc)1 (Man)3 (Asn)1. Reaction R05989. No gene is listed for this step.
9. (Gal)2 (GlcNAc)4 (LFuc)1 (Man)3 (Asn)1 <=> DS 3. Reaction R05990. No gene is listed for this step.

## Reaction sequence 70 (genes listed for only part of it)
1. L-Tryptophan <=> L-Formylkynurenine. L-Tryptophan + Oxygen <=> L-Formylkynurenine (R00678, EC 1.13.11.11). Catalysed by tryptophan 2,3-dioxygenase: vermilion (109597258).
2. L-Formylkynurenine <=> L-Kynurenine. L-Formylkynurenine + H2O <=> Formate + L-Kynurenine (R01959, EC 3.5.1.9). Catalysed by arylformamidase: 109597418.
3. L-Kynurenine <=> 3-Hydroxy-L-kynurenine. L-Kynurenine + Oxygen + NADPH + H+ <=> 3-Hydroxy-L-kynurenine + NADP+ + H2O (R01960, EC 1.14.13.9). Catalysed by kynurenine 3-monooxygenase: cn (109603911).
4. 3-Hydroxy-L-kynurenine <=> 3-Hydroxyanthranilate. Reaction R02668. No gene is listed for this step.
5. 3-Hydroxyanthranilate <=> 2-Amino-3-carboxymuconate semialdehyde. Reaction R02665. No gene is listed for this step.
6. 2-Amino-3-carboxymuconate semialdehyde <=> Quinolinate. Quinolinate + H2O <=> 2-Amino-3-carboxymuconate semialdehyde (R04293). Non-enzymatic.
7. Quinolinate <=> Nicotinate D-ribonucleotide. Reaction R03348. No gene is listed for this step.
8. Nicotinate D-ribonucleotide <=> Deamino-NAD+. ATP + Nicotinate D-ribonucleotide <=> Diphosphate + Deamino-NAD+ (R03005, EC 2.7.7.1, 2.7.7.18). Catalysed by nicotinamide mononucleotide adenylyltransferase: Nmnat (109599067).
9. Deamino-NAD+ <=> NAD+. ATP + Deamino-NAD+ + L-Glutamine + H2O <=> AMP + Diphosphate + NAD+ + L-Glutamate (R00257, EC 6.3.5.1). Catalysed by NAD+ synthase (glutamine-hydrolysing): 109597524.

## Reaction sequence 71 (genes listed for only part of it)
1. L-Glutamine <=> Carbamoyl phosphate. 2 ATP + L-Glutamine + HCO3- + H2O <=> 2 ADP + Orthophosphate + L-Glutamate + Carbamoyl phosphate (R00575, EC 6.3.5.5). Catalysed by carbamoyl-phosphate synthase / aspartate carbamoyltransferase / dihydroorotase: rudimentary (109595615).
2. Carbamoyl phosphate <=> N-Carbamoyl-L-aspartate. Carbamoyl phosphate + L-Aspartate <=> Orthophosphate + N-Carbamoyl-L-aspartate (R01397, EC 2.1.3.2). Catalysed by carbamoyl-phosphate synthase / aspartate carbamoyltransferase / dihydroorotase: rudimentary.
3. N-Carbamoyl-L-aspartate <=> (S)-Dihydroorotate. (S)-Dihydroorotate + H2O <=> N-Carbamoyl-L-aspartate (R01993, EC 3.5.2.3). Catalysed by carbamoyl-phosphate synthase / aspartate carbamoyltransferase / dihydroorotase: rudimentary.
4. (S)-Dihydroorotate <=> Orotate. (S)-Dihydroorotate + Quinone <=> Orotate + Hydroquinone (R01868, EC 1.3.5.2). Catalysed by dihydroorotate dehydrogenase: Dhod (109599476).
5. Orotate + 5-Phospho-alpha-D-ribose 1-diphosphate <=> Orotidine 5'-phosphate. Reaction R01870. No gene is listed for this step.
6. Orotidine 5'-phosphate <=> UMP. Reaction R00965. No gene is listed for this step.

## Reaction sequence 72 (genes listed for only part of it)
1. L-Tyrosine <=> 3,4-Dihydroxy-L-phenylalanine. L-Tyrosine + Oxygen <=> 3,4-Dihydroxy-L-phenylalanine + H2O (R00731, EC 1.14.18.1). Catalysed by tyrosinase: 109605719. Alternatively: Tetrahydrobiopterin + L-Tyrosine + Oxygen <=> 3,4-Dihydroxy-L-phenylalanine + Dihydrobiopterin + H2O (R01815, EC 1.14.16.2). Catalysed by tyrosine 3-monooxygenase: ple (109599398).
2. 3,4-Dihydroxy-L-phenylalanine <=> Dopamine. 3,4-Dihydroxy-L-phenylalanine <=> Dopamine + CO2 (R02080, EC 4.1.1.28). Catalysed by aromatic-L-amino-acid/L-tryptophan decarboxylase: Ddc (109605737), 109605738, 109605745.
3. Dopamine <=> L-Noradrenaline. Dopamine + 2 Ascorbate + Oxygen <=> L-Noradrenaline + 2 Monodehydroascorbate + H2O (R02535, EC 1.14.17.1). Catalysed by dopamine beta-monooxygenase: Tbh (109600593).
4. L-Noradrenaline <=> L-Adrenaline. Reaction R02533. No gene is listed for this step.

## Reaction sequence 73 (genes listed for only part of it)
1. (6Z,9Z,12Z,15Z,18Z,21Z)-Tetracosahexaenoyl-CoA => (2E,6Z,9Z,12Z,15Z,18Z,21Z)-Tetracosaheptaenoyl-CoA. (6Z,9Z,12Z,15Z,18Z,21Z)-Tetracosahexaenoyl-CoA + Oxygen <=> (2E,6Z,9Z,12Z,15Z,18Z,21Z)-Tetracosaheptaenoyl-CoA + Hydrogen peroxide (R07934, EC 1.3.3.6). Catalysed by acyl-CoA oxidase: ACOX1, 109602806, 109605086, 109605087.
2. (2E,6Z,9Z,12Z,15Z,18Z,21Z)-Tetracosaheptaenoyl-CoA => (3R,6Z,9Z,12Z,15Z,18Z,21Z)-3-Hydroxytetracosahexaenoyl-CoA. Reaction R07935. No gene is listed for this step.
3. (3R,6Z,9Z,12Z,15Z,18Z,21Z)-3-Hydroxytetracosahexaenoyl-CoA => (6Z,9Z,12Z,15Z,18Z,21Z)-3-Oxotetracosahexaenoyl-CoA. Reaction R07936. No gene is listed for this step.
4. (6Z,9Z,12Z,15Z,18Z,21Z)-3-Oxotetracosahexaenoyl-CoA => (4Z,7Z,10Z,13Z,16Z,19Z)-Docosahexaenoyl-CoA. (4Z,7Z,10Z,13Z,16Z,19Z)-Docosahexaenoyl-CoA + Acetyl-CoA <=> CoA + (6Z,9Z,12Z,15Z,18Z,21Z)-3-Oxotetracosahexaenoyl-CoA (R07937, EC 2.3.1.176). Catalysed by sterol carrier protein 2: ScpX (109602926).
5. New starting compound: (6Z,9Z,12Z,15Z,18Z)-Tetracosapentaenoyl-CoA => (2E,6Z,9Z,12Z,15Z,18Z)-Tetracosahexaenoyl-CoA. (6Z,9Z,12Z,15Z,18Z)-Tetracosapentaenoyl-CoA + Oxygen <=> (2E,6Z,9Z,12Z,15Z,18Z)-Tetracosahexaenoyl-CoA + Hydrogen peroxide (R07950, EC 1.3.3.6). Catalysed by acyl-CoA oxidase: ACOX1, 109602806, 109605086, 109605087.
6. (2E,6Z,9Z,12Z,15Z,18Z)-Tetracosahexaenoyl-CoA => (3R,6Z,9Z,12Z,15Z,18Z)-3-Hydroxytetracosapentaenoyl-CoA. Reaction R07951. No gene is listed for this step.
7. (3R,6Z,9Z,12Z,15Z,18Z)-3-Hydroxytetracosapentaenoyl-CoA => (6Z,9Z,12Z,15Z,18Z)-3-Oxotetracosapentaenoyl-CoA. Reaction R07952. No gene is listed for this step.
8. (6Z,9Z,12Z,15Z,18Z)-3-Oxotetracosapentaenoyl-CoA => (4Z,7Z,10Z,13Z,16Z)-Docosapentaenoyl-CoA. (4Z,7Z,10Z,13Z,16Z)-Docosapentaenoyl-CoA + Acetyl-CoA <=> CoA + (6Z,9Z,12Z,15Z,18Z)-3-Oxotetracosapentaenoyl-CoA (R07953, EC 2.3.1.176). Catalysed by sterol carrier protein 2: ScpX.

## Reaction sequence 74
1. Octanoyl-[acp] <=> [Lipoyl-carrier protein E2]-N6-octanoyl-L-lysine. Octanoyl-[acp] + Lipoyl-carrier protein E2 <=> [Lipoyl-carrier protein E2]-N6-octanoyl-L-lysine + Acyl-carrier protein (R12427, EC 2.3.1.181). Catalysed by lipoyltransferase 1: 109594723.
2. [Lipoyl-carrier protein E2]-N6-octanoyl-L-lysine <=> Enzyme N6-(dihydrolipoyl)lysine. [Lipoyl-carrier protein E2]-N6-octanoyl-L-lysine + [Fe-S] cluster scaffold protein carrying a [4Fe-4S]2+ cluster + 2 S-Adenosyl-L-methionine + 2 Reduced [2Fe-2S] ferredoxin + 8 H+ <=> Enzyme N6-(dihydrolipoyl)lysine + [Fe-S] cluster scaffold protein + 2 Hydrogen sulfide + 4 Fe2+ + 2 L-Methionine + 2 5'-Deoxyadenosine + 2 Oxidized [2Fe-2S] ferredoxin (R12423, EC 2.8.1.8). Catalysed by lipoyl synthase: Las.
3. From the substrate of step 1: Octanoyl-[acp] <=> [Glycine cleavage system H]-N6-octanoyl-L-lysine. Reaction R12428 (Lipt2), as in step 1 of reaction sequence 53.
4. [Glycine cleavage system H]-N6-octanoyl-L-lysine <=> Dihydrolipoylprotein. Reaction R12424 (Las), as in step 2 of reaction sequence 53.

## Reaction sequence 75 (genes listed for only part of it)
1. Ammonia <=> L-Glutamine. ATP + L-Glutamate + Ammonia <=> ADP + Orthophosphate + L-Glutamine (R00253, EC 6.3.1.2). Catalysed by glutamine synthetase: 109594109, 109596562.
2. L-Glutamine <=> Carbamoyl phosphate. Reaction R00575 (rudimentary), as in step 1 of reaction sequence 71.
3. Carbamoyl phosphate <=> L-Citrulline. Reaction R01398. No gene is listed for this step.
4. L-Citrulline <=> N-(L-Arginino)succinate. ATP + L-Citrulline + L-Aspartate <=> AMP + Diphosphate + N-(L-Arginino)succinate (R01954, EC 6.3.4.5). Catalysed by argininosuccinate synthase: 109604399.
5. N-(L-Arginino)succinate <=> L-Arginine. N-(L-Arginino)succinate <=> Fumarate + L-Arginine (R01086, EC 4.3.2.1). Catalysed by argininosuccinate lyase: 109595478.
6. L-Arginine <=> CO2 + Ammonia. Reaction R13308. No gene is listed for this step.

## Reaction sequence 76 (genes listed for only part of it)
1. 1D-myo-Inositol 1,3,4,5-tetrakisphosphate <=> 1D-myo-Inositol 1,3,4-trisphosphate. 1D-myo-Inositol 1,3,4,5-tetrakisphosphate + H2O <=> 1D-myo-Inositol 1,3,4-trisphosphate + Orthophosphate (R03430, EC 3.1.3.56). Catalysed by inositol polyphosphate 5-phosphatase INPP5A: 5PtaseI (109595501); inositol polyphosphate 5-phosphatase INPP5J/K: 109606323.
2. 1D-myo-Inositol 1,3,4-trisphosphate <=> D-myo-Inositol 3,4-bisphosphate. 1D-myo-Inositol 1,3,4-trisphosphate + H2O <=> D-myo-Inositol 3,4-bisphosphate + Orthophosphate (R03427, EC 3.1.3.57). Catalysed by inositol polyphosphate 1-phosphatase: Ipp (109601500).
3. D-myo-Inositol 3,4-bisphosphate <=> 1D-myo-Inositol 3-phosphate. Reaction R04372. No gene is listed for this step.
4. 1D-myo-Inositol 3-phosphate <=> myo-Inositol. 1D-myo-Inositol 3-phosphate + H2O <=> myo-Inositol + Orthophosphate (R01187, EC 3.1.3.25). Catalysed by myo-inositol-1(or 4)-monophosphatase: 109597423, 109601967.

## Reaction sequence 77 (genes listed for only part of it)
1. Keratan sulfate <=> (Gal)2 (GlcNAc)2 (S)3. Reaction R07805. No gene is listed for this step.

This pathway is Metabolic pathways - Aethina tumida (small hive beetle).
KEGG pathway atd01100
